Pathway: Riboflavin metabolism - Chryseobacterium sp. Y16C
KEGG pathway chrt00740
Organism: Chryseobacterium sp. Y16C (Prokaryotes > Bacteria > Bacteroidota > Chryseobacterium)
Genes are placed on KEGG's reference pathway by orthology. The organism may not use every step.
Only part of this genome's gene assignments is listed here.
Class: Metabolism > Metabolism of cofactors and vitamins

[Reactions]
* GTP => 2,5-Diamino-6-(5-phospho-D-ribosylamino)pyrimidin-4(3H)-one. GTP + 4 H2O <=> Formate + 2,5-Diamino-6-(5-phospho-D-ribosylamino)pyrimidin-4(3H)-one + 2 Orthophosphate (R00425, EC 3.5.4.25). Catalysed by GTP cyclohydrolase II: ribA (MKS83_06040), ribA (MKS83_11925); 3,4-dihydroxy 2-butanone 4-phosphate synthase / GTP cyclohydrolase II: ribB (MKS83_09610).
* 2,5-Diamino-6-(5-phospho-D-ribosylamino)pyrimidin-4(3H)-one => 5-Amino-6-(5'-phosphoribosylamino)uracil. 2,5-Diamino-6-(5-phospho-D-ribosylamino)pyrimidin-4(3H)-one + H2O <=> 5-Amino-6-(5'-phosphoribosylamino)uracil + Ammonia (R03459, EC 3.5.4.26). Catalysed by diaminohydroxyphosphoribosylaminopyrimidine deaminase / 5-amino-6-(5-phosphoribosylamino)uracil reductase: ribD (MKS83_17290).
* 5-Amino-6-(5'-phosphoribosylamino)uracil => 5-Amino-6-(5'-phospho-D-ribitylamino)uracil. 5-Amino-6-(5'-phospho-D-ribitylamino)uracil + NADP+ <=> 5-Amino-6-(5'-phosphoribosylamino)uracil + NADPH + H+ (R03458, EC 1.1.1.193). Catalysed by diaminohydroxyphosphoribosylaminopyrimidine deaminase / 5-amino-6-(5-phosphoribosylamino)uracil reductase: ribD.
* D-Ribulose 5-phosphate => L-3,4-Dihydroxybutan-2-one 4-phosphate. D-Ribulose 5-phosphate <=> L-3,4-Dihydroxybutan-2-one 4-phosphate + Formate (R07281, EC 4.1.99.12). Catalysed by 3,4-dihydroxy 2-butanone 4-phosphate synthase: ribB (MKS83_10225); 3,4-dihydroxy 2-butanone 4-phosphate synthase / GTP cyclohydrolase II: ribB.
* 5-Amino-6-(1-D-ribitylamino)uracil + L-3,4-Dihydroxybutan-2-one 4-phosphate => 6,7-Dimethyl-8-(D-ribityl)lumazine. 5-Amino-6-(1-D-ribitylamino)uracil + L-3,4-Dihydroxybutan-2-one 4-phosphate <=> 6,7-Dimethyl-8-(D-ribityl)lumazine + 2 H2O + Orthophosphate (R04457, EC 2.5.1.78). Catalysed by 6,7-dimethyl-8-ribityllumazine synthase: ribH (MKS83_13500).
